Homologous recombination - Streptococcus agalactiae 138P
KEGG pathway sagp03440
Organism: Streptococcus agalactiae 138P (Prokaryotes > Bacteria > Bacilli > Streptococcus)
The steps and any description are KEGG's general ones. This genome's genes are matched to them by orthology.
Class: Genetic Information Processing > Replication and repair

Genes:
- V193_02080: polynucleotide phosphorylase [K00962; EC 2.7.7.8]
- V193_09175: DNA helicase [K02314; EC 5.6.2.3]
- V193_06355: DNA primase [K02316; EC 2.7.7.101]
- V193_00850: DNA polymerase I [K02335; EC 2.7.7.7]
- dnaE (V193_04345): DNA polymerase III DnaE [K02337; EC 2.7.7.7]
- V193_00010: DNA polymerase III subunit beta [K02338; EC 2.7.7.7]
- V193_03720: DNA polymerase III subunit delta [K02340; EC 2.7.7.7]
- V193_07005: DNA polymerase III subunit delta' [K02341; EC 2.7.7.7]
- V193_07845: DNA polymerase III subunit epsilon [K02342; EC 2.7.7.7]
- V193_03920: DNA polymerase III subunits gamma and tau [K02343; EC 2.7.7.7]
- V193_07240: replication initiation and membrane attachment protein [K03346]
- V193_09030: holliday junction DNA helicase RuvA [K03550]
- V193_01240: ATP-dependent DNA helicase RuvB [K03551; EC 5.6.2.4]
- V193_09015: recombination protein RecA [K03553]
- recX (V193_02265): regulatory protein [K03565]
- V193_07710: exodeoxyribonuclease V subunit alpha [K03581; EC 3.1.11.5]
- V193_01080: DNA repair protein RecO (recombination protein O) [K03584]
- V193_09260: DNA replication and repair protein RecF [K03629]
- V193_02795: DNA repair protein RecN (Recombination protein N) [K03631]
- V193_07520: ATP-dependent DNA helicase RecG [K03655; EC 5.6.2.4]
- V193_05305: ATP-dependent DNA helicase PcrA [K03657; EC 5.6.2.4]
- V193_00405: recombination protein U [K03700]
- polC (V193_08355): DNA polymerase III PolC [K03763; EC 2.7.7.7]
- V193_00475: primosomal protein DnaI [K04066; EC 5.6.2.4]
- V193_03610: recombination protein RecR [K06187]
- V193_05635: single-stranded-DNA-specific exonuclease [K07462; EC 3.1.-.-]
- V193_07235: primosomal protein DnaI [K11144]
- V193_04155: ATP-dependent helicase/nuclease subunit A [K16898; EC 5.6.2.4, 3.1.-.-]
- V193_04150: ATP-dependent helicase [K16899; EC 5.6.2.4, 3.1.-.-]
